One subsystem of output_orthofinder_from_CFT073 (PaulineGHG/aucomana), a genome-scale metabolic model of an organism or community that the file does not name: 3 reactions and 2 genes.

1. NAD(P)H-flavin reductase
   FMN + NAD(P)H + 2 H+ -> FMNH2 + NAD(P)+  (cytosol)
   Genes: (LF82_2192) or (LF82_0736)

2. FMN reductase
   FMN + NADPH + 2 H+ -> FMNH2 + NADP+  (cytosol)
   Genes: LF82_2192

3. FMN reductase
   FMN + NADH + 2 H+ -> FMNH2 + NAD+  (cytosol)
   Genes: LF82_2192

Genes: LF82_2192, LF82_0736

Subsystem: bacterial bioluminescence